PURINE METABOLISM in an organism or community that the file does not name
Subsystem of reduced_model_CF_ZeLa_P6_Bio144 (LewisLabUCSD/iCHO3K), a genome-scale metabolic model of an organism or community that the file does not name. It holds 36 reactions and 31 genes.

1. ATP/AMP transport, peroxisomal (r0812)
   atp c10h12n5o13p3 [cytosol] + amp c10h12n5o7p [peroxisome] <=> amp c10h12n5o7p [cytosol] + atp c10h12n5o13p3 [peroxisome]
   Genes: Slc25a17

2. Adenosine 5-monophosphate phosphohydrolase (mitochondrial) (r0047), EC 3.1.3.5
   h2o + amp c10h12n5o7p => phosphate + adenosine  (mitochondrion)
   Genes: Nt5c2 or Nt5c1a or Nt5c3a or Nt5c or Nt5e or Nt5c1b or Nt5m

3. 2',3'-Cyclic AMP 3'-nucleotidohydrolase (lysosomal) (23PDE7pl)
   h2o + 2',3'-Cyclic AMP => H+ + 3'-amp(2-)  (lysosome)
   Genes: Cnp

4. 3'-nucleotidase (AMP), lysosome (3NTD7l), EC 3.1.3.6
   h2o + 3'-amp(2-) => phosphate + adenosine  (lysosome)
   Genes: Acp2 or Acp3 or Acp6 or Acp5 or Acp4

5. Adenosine deaminase (ADA), EC 3.5.4.4
   H+ + h2o + adenosine => ammonium + inosine  (cytosol)
   Genes: Ada

6. purine-nucleoside phosphorylase (Inosine) (PUNP5), EC 2.4.2.1, 2.4.2.15
   phosphate + inosine <=> alpha-d-ribose 1-phosphate + hypoxanthine  (cytosol)
   Genes: Pnp

7. purine-nucleoside phosphorylase (Deoxyinosine) (PUNP6), EC 2.4.2.1, 2.4.2.4
   phosphate + deoxyinosine <=> 2-deoxy-d-ribose 1-phosphate + hypoxanthine  (cytosol)
   Genes: Pnp

8. purine-nucleoside phosphorylase (Deoxyadenosine) (PUNP2), EC 2.4.2.1
   phosphate + deoxyadenosine <=> adenine + 2-deoxy-d-ribose 1-phosphate  (cytosol)
   Genes: Pnp

9. purine-nucleoside phosphorylase (Deoxyguanosine) (PUNP4), EC 2.4.2.1, 2.4.2.4
   phosphate + deoxyguanosine <=> 2-deoxy-d-ribose 1-phosphate + guanine  (cytosol)
   Genes: Pnp

10. purine-nucleoside phosphorylase (Guanosine) (PUNP3), EC 2.4.2.1, 2.4.2.15
   phosphate + guanosine <=> alpha-d-ribose 1-phosphate + guanine  (cytosol)
   Genes: Pnp

11. xanthine oxidase (hypoxanthine) (XAO2), EC 1.17.3.2
   h2o + o2 + hypoxanthine => hydrogen peroxide + xanthine  (cytosol)
   Genes: Xdh

12. xanthine dehydrogenase (XAND), EC 1.17.1.4
   h2o + NAD+ + xanthine => H+ + NADH + urate c5h4n4o3  (cytosol)
   Genes: Xdh

13. RE2888 (RE2888C)
   hydrogen peroxide + urate c5h4n4o3 <=> urea ch4n2o + alloxan  (cytosol)
   Genes: Tpo or Prdx6

14. xanthine  oxidase (XAO), EC 1.17.3.2
   h2o + o2 + xanthine => hydrogen peroxide + urate c5h4n4o3  (cytosol)
   Genes: Xdh

15. Adenosine deaminase, extracellular (ADAe), EC 3.5.4.4
   H+ + h2o + adenosine => ammonium + inosine  (extracellular space)
   Genes: Ada

16. glutamine phosphoribosyldiphosphate amidotransferase (GLUPRT), EC 2.4.2.14
   h2o + l-glutamine + 5-phospho-alpha-d-ribose 1-diphosphate => diphosphate + l-glutamate(1-) + 5-phospho-beta-d-ribosylamine  (cytosol)
   Genes: Ppat

17. phosphoribosylglycinamide synthase (PRAGSr), EC 6.3.4.13
   atp c10h12n5o13p3 + glycine + 5-phospho-beta-d-ribosylamine => H+ + phosphate + adp c10h12n5o10p2 + n1-(5-phospho-d-ribosyl)glycinamide  (cytosol)
   Genes: Gart

18. phosphoribosylglycinamide formyltransferase (GARFT), EC 2.1.2.2
   10-formyltetrahydrofolate + n1-(5-phospho-d-ribosyl)glycinamide => H+ + 5,6,7,8-tetrahydrofolate + n2-formyl-n1-(5-phospho-d-ribosyl)glycinamide  (cytosol)
   Genes: Gart

19. phosphoribosylformylglycinamidine synthase (PRFGS), EC 6.3.5.3
   atp c10h12n5o13p3 + h2o + l-glutamine + n2-formyl-n1-(5-phospho-d-ribosyl)glycinamide => H+ + l-glutamate(1-) + phosphate + adp c10h12n5o10p2 + 2-(formamido)-n1-(5-phospho-d-ribosyl)acetamidine  (cytosol)
   Genes: Pfas

20. 2-(Formamido)-N1-(5-phosphoribosyl)acetamidine cyclo-ligase (ADP-forming) Purine metabolism EC:6.3.3.1 (PRAIS)
   atp c10h12n5o13p3 + 2-(formamido)-n1-(5-phospho-d-ribosyl)acetamidine => 2 H+ + phosphate + adp c10h12n5o10p2 + 5-amino-1-(5-phospho-d-ribosyl)imidazole  (cytosol)
   Genes: Gart

21. phosphoribosylaminoimidazole carboxylase (AIRCr), EC 4.1.1.21
   co2 + 5-amino-1-(5-phospho-d-ribosyl)imidazole <=> H+ + 5-amino-1-(5-phospho-d-ribosyl)imidazole-4-carboxylate  (cytosol)
   Genes: Paics

22. phosphoribosylaminoimidazolesuccinocarboxamide synthase (PRASCS)
   l-aspartate(1-) + atp c10h12n5o13p3 + 5-amino-1-(5-phospho-d-ribosyl)imidazole-4-carboxylate <=> H+ + phosphate + adp c10h12n5o10p2 + (s)-2-[5-amino-1-(5-phospho-d-ribosyl)imidazole-4-carboxamido]succinate  (cytosol)
   Genes: Paics

23. adenylosuccinate lyase (ADSL2)
   (s)-2-[5-amino-1-(5-phospho-d-ribosyl)imidazole-4-carboxamido]succinate => fumarate + 5-amino-1-(5-phospho-d-ribosyl)imidazole-4-carboxamide  (cytosol)
   Genes: Adsl

24. phosphoribosylaminoimidazolecarboxamide formyltransferase (AICART), EC 2.1.2.3
   5-amino-1-(5-phospho-d-ribosyl)imidazole-4-carboxamide + 10-formyltetrahydrofolate <=> 5,6,7,8-tetrahydrofolate + 5-formamido-1-(5-phospho-d-ribosyl)imidazole-4-carboxamide  (cytosol)
   Genes: Atic

25. IMP cyclohydrolase (IMPC), EC 2.1.2.3, 3.5.4.10
   5-formamido-1-(5-phospho-d-ribosyl)imidazole-4-carboxamide => h2o + imp c10h11n4o8p  (cytosol)
   Genes: Atic

26. 5'-nucleotidase (IMP) (NTD11), EC 3.1.3.5, 3.1.3.99
   h2o + imp c10h11n4o8p => phosphate + inosine  (cytosol)
   Genes: Nt5c2 or Nt5c1b or Nt5c1a or Nt5c3a or Nt5e

27. 5'-nucleotidase (dAMP), lysosome (NTD6l), EC 3.1.3.5, 3.1.3.89
   h2o + damp(2-) => phosphate + 2-deoxyadenosine  (lysosome)
   Genes: Acp2 or Acp3 or Acp6 or Acp5

28. 5'-nucleotidase (AMP), lysosome (NTD7l), EC 3.1.3.5
   h2o + amp c10h12n5o7p => phosphate + adenosine  (lysosome)
   Genes: Acp2 or Acp3 or Acp6 or Acp5

29. 5'-nucleotidase (dGMP), lysosomal (NTD8l), EC 3.1.3.5, 3.1.3.89
   h2o + DGMP => phosphate + deoxyguanosine  (lysosome)
   Genes: Acp2 or Acp3 or Acp6 or Acp5

30. 5'-nucleotidase (GMP), lysosome (NTD9l), EC 3.1.3.5
   h2o + gmp c10h12n5o8p => phosphate + guanosine  (lysosome)
   Genes: Acp2 or Acp3 or Acp6 or Acp5

31. Pyrophosphate phosphohydrolase EC:3.6.1.1 (r0009)
   h2o + diphosphate => H+ + 2 phosphate  (peroxisome)
   Genes: Ppa1 or Lhpp or LOC100756805

32. AMP:pyrophosphate phosphoribosyltransferase Purine metabolism EC:2.4.2.7 (r0051), EC 2.4.2.8
   diphosphate + amp c10h12n5o7p <=> adenine + 5-phospho-alpha-d-ribose 1-diphosphate  (extracellular space)
   Genes: Hprt1 and Aprt

33. Guanosine 5-triphosphate pyrophosphohydrolase Purine metabolism EC:3.6.1.19 (r0119)
   h2o + gtp c10h12n5o14p3 => H+ + diphosphate + gmp c10h12n5o8p  (cytosol)
   Genes: Itpa

34. xanthine oxidase (XAO2x), EC 1.17.3.2
   h2o + o2 + hypoxanthine => hydrogen peroxide + xanthine  (peroxisome)
   Genes: Xdh

35. xanthine dehydrogenase, peroxisomal (XANDp), EC 1.17.1.4
   h2o + NAD+ + xanthine => H+ + NADH + urate c5h4n4o3  (peroxisome)
   Genes: Xdh

36. xanthine oxidase,peroxisomal (XAOx), EC 1.17.3.2
   h2o + o2 + xanthine => hydrogen peroxide + urate c5h4n4o3  (peroxisome)
   Genes: Xdh